One subsystem of GCF_002393265.1 (allons42/eBiota), a genome-scale metabolic model of an organism or community that the file does not name: 13 reactions and 9 genes.
The model file names no subsystems; reactions are grouped by the subsystem or pathway that their identifiers have in BiGG, VMH, KEGG or MetaCyc, so a group may be only a fragment of its pathway.

- Acetyl-CoA + H2O + 2,3,4,5-Tetrahydrodipicolinate => CoA + N Acetyl L 2 amino 6 oxopimelate in the cytosol. Tetrahydrodipicolinate acetyltransferase (EC 2.3.1.-, 2.3.1.89), no gene assigned.
- L-Glutamate + N Acetyl L 2 amino 6 oxopimelate => 2-Oxoglutarate + N6 Acetyl LL 2 6 diaminopimelate in the cytosol. Acetyl L L diaminopimelate aminotransferase, encoded by WP_096742372.1.
- H2O + N6 Acetyl LL 2 6 diaminopimelate <=> LL-2,6-Diaminoheptanedioate + Acetate in the cytosol. N6 acetyl LL 2 6 diaminoheptanedioate amidohydrolase, encoded by WP_096741674.1.
- 2-Oxoglutarate + L Ornithine => L-Glutamate + L-Glutamate 5-semialdehyde in the cytosol. Ornithine transaminase (EC 2.6.1.13), no gene assigned.
- L-Glutamate + 3-(Imidazol-4-yl)-2-oxopropyl phosphate => 2-Oxoglutarate + H+ + L-Histidinol phosphate in the cytosol. Histidinol phosphate transaminase (EC 2.6.1.9), encoded by WP_060792980.1.
- N2-Acetyl-L-ornithine + L-Glutamate <=> N-Acetyl-L-glutamate + L Ornithine in the cytosol. Ornithine transacetylase (EC 2.3.1.35), encoded by WP_096742157.1.
- D-erythro-1-(Imidazol-4-yl)glycerol 3-phosphate + H+ => H2O + 3-(Imidazol-4-yl)-2-oxopropyl phosphate in the cytosol. Imidazoleglycerol phosphate dehydratase (EC 4.2.1.19), encoded by WP_005225202.1.
- H+ + H2O + 1-(5-Phosphoribosyl)-AMP => 1-(5-Phosphoribosyl)-5-[(5-phosphoribosylamino)methylideneamino]imidazole-4-carboxamide in the cytosol. Phosphoribosyl AMP cyclohydrolase (EC 3.5.4.19), encoded by WP_010747556.1.
- O-Succinyl-L-homoserine + Methanethiol => H+ + L-Methionine + Succinate in the cytosol. O succinylhomoserine lyase  methanethiol (EC 4.2.99.9), encoded by WP_096741418.1.
- Hydrogen peroxide + L-Methionine => H2O + L methionine R oxide in the cytosol. L methionine R oxide  H2O2, encoded by WP_008376288.1.
- Reduced thioredoxin + L methionine R oxide => H2O + L-Methionine + Oxidized thioredoxin in the cytosol. L methionine R oxide reductase  trdrd, encoded by WP_008376288.1.
- Hydrogen peroxide + L-Methionine => H2O + L Methionine S oxide in the cytosol. L methionine S oxide reductase  H2O2, encoded by WP_096741807.1.
- Reduced thioredoxin + L Methionine S oxide => H2O + L-Methionine + Oxidized thioredoxin in the cytosol. L methionine S oxide reductase  trdrd (EC 1.8.4.13, 1.8.4.14), encoded by WP_096741807.1.

Subsystem: Amino acids and related molecules